One subsystem of 40041.89 (emmamglass/PATHGENN), a genome-scale metabolic model of Streptococcus equi subsp. zooepidemicus: 4 reactions and 4 genes.
The model file names no subsystems; reactions are grouped by the subsystem or pathway that their identifiers have in BiGG, VMH, KEGG or MetaCyc, so a group may be only a fragment of its pathway.
Gene identifiers with a prefix, such as dia:Dtpsy_1592, appear to be sequence matches in KEGG and can belong to other species.

1. cis-1,3-Dichloropropene chlorohydrolase, EC 3.8.1.5
   cis-1,3-Dichloropropene + H2O ⇌ cis-3-Chloro-2-propene-1-ol + H+ + Cl-  (cytosol)
   Genes: dia:Dtpsy_1592

2. 1,2-Dichloroethane halidohydrolase, EC 3.8.1.5
   Dutch liquid + H2O ⇌ 2-Chloroethanol + H+ + Cl-  (cytosol)
   Genes: dia:Dtpsy_1592

3. trans-1,3-Dichloropropene chlorohydrolase, EC 3.8.1.5
   trans-1,3-Dichloropropene + H2O ⇌ trans-3-Chloro-2-propene-1-ol + H+ + Cl-  (cytosol)
   Genes: dia:Dtpsy_1592

4. cis-3-Chloro-2-propene-1-ol:NAD+ oxidoreductase, EC 1.1.1.1
   NAD + cis-3-Chloro-2-propene-1-ol ⇌ cis-3-Chloroallyl aldehyde + NADH + H+  (cytosol)
   Genes: sez:Sez_0046 or sezo:SeseC_00051 or std:SPPN_10495

Genes: dia:Dtpsy_1592, sez:Sez_0046, sezo:SeseC_00051, std:SPPN_10495

Subsystem: Chloroalkane and chloroalkene degradation